One subsystem of Mus musculus (SchroederLabWSU/ecMMU1868-TPS), a genome-scale metabolic model of Mus musculus: 12 reactions and 3 genes.

1. L-Citramalyl-CoA hydro-lyase, mitochondrial, EC 4.2.1.56
   H2O [mitochondrion] + Itaconyl Coenzyme A [mitochondrion] + 0.912804 prot_standard [cytoplasm] → (3S)-Citramalyl Coenzyme A [mitochondrion]
   MetaNetX MNXR96732

2. L-Citramalyl-CoA hydro-lyase, mitochondrial (reversible), EC 4.2.1.56
   (3S)-Citramalyl Coenzyme A [mitochondrion] + 0.912804 prot_standard [cytoplasm] → H2O [mitochondrion] + Itaconyl Coenzyme A [mitochondrion]
   MetaNetX MNXR96732

3. Itaconate--CoA ligase (GDP-forming), mitochondrial (reversible), EC 6.2.1.4
   GDP [mitochondrion] + Itaconyl Coenzyme A [mitochondrion] + Orthophosphate [mitochondrion] + 0.242562 prot_C6EQH3 [cytoplasm] + 0.195834 prot_Q9WUM5 [cytoplasm] → CoA [mitochondrion] + GTP [mitochondrion] + Itaconic Acid [mitochondrion]
   Genes: Suclg1 and Suclg2
   KEGG R02405; MetaNetX MNXR100883

4. Itaconate--CoA ligase (GDP-forming), mitochondrial, EC 6.2.1.4
   CoA [mitochondrion] + GTP [mitochondrion] + Itaconic Acid [mitochondrion] + 0.127094 prot_C6EQH3 [cytoplasm] + 0.10261 prot_Q9WUM5 [cytoplasm] → GDP [mitochondrion] + Itaconyl Coenzyme A [mitochondrion] + Orthophosphate [mitochondrion]
   Genes: Suclg1 and Suclg2
   KEGG R02405; MetaNetX MNXR100883

5. Mesaconate--CoA ligase (GDP-forming) (reversible)
   GDP [mitochondrion] + Mesaconyl Coenzyme A [mitochondrion] + Orthophosphate [mitochondrion] + 0.242562 prot_C6EQH3 [cytoplasm] + 0.195834 prot_Q9WUM5 [cytoplasm] → CoA [mitochondrion] + GTP [mitochondrion] + Mesaconate [mitochondrion]
   Genes: Suclg1 and Suclg2
   MetaNetX MNXR101453

6. Mesaconate--CoA ligase (GDP-forming)
   CoA [mitochondrion] + GTP [mitochondrion] + Mesaconate [mitochondrion] + 0.00349754 prot_C6EQH3 [cytoplasm] + 0.00282376 prot_Q9WUM5 [cytoplasm] → GDP [mitochondrion] + Mesaconyl Coenzyme A [mitochondrion] + Orthophosphate [mitochondrion]
   Genes: Suclg1 and Suclg2
   MetaNetX MNXR101453

7. Mesaconyl-CoA pyruvate-lyase
   H2O [mitochondrion] + Mesaconyl Coenzyme A [mitochondrion] + 0.912804 prot_standard [cytoplasm] → Acetyl Coenzyme A [mitochondrion] + Pyruvate [mitochondrion]
   MetaNetX MNXR101469

8. Methylglutaconase, mitochondrial (reversible)
   H2O [mitochondrion] + Mesaconyl Coenzyme A [mitochondrion] + 0.912804 prot_standard [cytoplasm] → (3S)-Citramalyl Coenzyme A [mitochondrion]
   MetaNetX MNXR101512

9. L-Citramalyl-CoA pyruvate-lyase, EC 4.1.3.25
   (3S)-Citramalyl Coenzyme A [mitochondrion] + 0.912804 prot_standard [cytoplasm] → Acetyl Coenzyme A [mitochondrion] + Pyruvate [mitochondrion]
   MetaNetX MNXR96733

10. Methylglutaconase, mitochondrial
   (3S)-Citramalyl Coenzyme A [mitochondrion] + 0.912804 prot_standard [cytoplasm] → H2O [mitochondrion] + Mesaconyl Coenzyme A [mitochondrion]
   MetaNetX MNXR101512

11. Mesaconate--CoA ligase (ADP-forming), mitochondrial
   ATP [mitochondrion] + CoA [mitochondrion] + Mesaconate [mitochondrion] + 0.0105268 prot_Q9CTE2 [cytoplasm] + 0.0358681 prot_Q9WUM5 [cytoplasm] → ADP [mitochondrion] + Mesaconyl Coenzyme A [mitochondrion] + Orthophosphate [mitochondrion]
   Genes: Suclg1 and Sucla2
   MetaNetX MNXR101452

12. Itaconate  CoA ligase  ADP forming   mitochondrial, EC 6.2.1.5
   ATP [mitochondrion] + CoA [mitochondrion] + Itaconic Acid [mitochondrion] + 0.0105268 prot_Q9CTE2 [cytoplasm] + 0.0358681 prot_Q9WUM5 [cytoplasm] → ADP [mitochondrion] + Itaconyl Coenzyme A [mitochondrion] + Orthophosphate [mitochondrion]
   Genes: Suclg1 and Sucla2
   KEGG R02404; MetaNetX MNXR100884

Genes: Suclg1, Suclg2, Sucla2

Subsystem: C5-branched dibasic acid metabolism